filtered-Reactions.tbl (DriesClose/Validation-PaRMMoSaHN): mycolyl-arabinogalactan-peptidoglycan complex biosynthesis
Organism: an organism or community that the file does not name
3 reactions and 2 genes.

1. UDPglucose 4-epimerase (rxn00214_c0), EC 5.1.3.2
   UDP-glucose <=> UDP-galactose  (cytosol)
   Genes: EGBHEG_07370 or EGBHEG_09190

2. UDP-N-acetyl-D-glucosamine 4-epimerase (rxn00295_c0), EC 5.1.3.2
   UDP-N-acetylglucosamine <=> UDP-N-acetyl-D-galactosamine  (cytosol)
   Genes: EGBHEG_07370 or EGBHEG_09190

3. dTDPglucose 4-epimerase (rxn02138_c0), EC 5.1.3.2
   dTDPglucose <=> dTDP-galactose  (cytosol)
   Genes: EGBHEG_07370 or EGBHEG_09190

Genes: EGBHEG_07370, EGBHEG_09190